# De Novo Triacylglycerol Biosynthesis TG(a-21:0/a-15:0/i-24:0) (SMP0106829, PW107870)

Organism: Rattus norvegicus
Category: Metabolic

## Summary
A triglyceride (TG, triacylglycerol, TAG, or triacylglyceride) is an ester derived from glycerol and three fatty acids. Triglycerides are the main constituents of body fat in humans and other animals, as well as vegetable fat. They are also present in the blood to enable the bidirectional transference of adipose fat and blood glucose from the liver, and are a major component of human skin oils (Wikipedia). De novo biosynthesis of triglycerides is also known as the phosphatidic acid pathway, and it is mainly associated with the liver and adipose tissue. All membrane-localized enzymes are coloured dark green in the image. First, dihydroxyacetone phosphate (or glycerone phosphate) from glycolysis is used by the cytosolic enzyme glycerol-3-phosphate dehydrogenase [NAD(+)] to synthesize sn-glycerol 3-phosphate. Second, the mitochondrial outer membrane enzyme glycerol-3-phosphate acyltransferase esterifies an acyl-group to the sn-1 position of sn-glycerol 3-phosphate to form 1-acyl-sn-glycerol 3-phosphate (lysophosphatidic acid or LPA). The next three steps are localized to the endoplasmic reticulum membrane. The enzyme 1-acyl-sn-glycerol-3-phosphate acyltransferase converts LPA into phosphatidic acid (1,2-diacyl-sn-glycerol 3-phosphate) by esterifying an acyl-group to the sn-2 position of the glycerol backbone. Next, magnesium-dependent phosphatidate phosphatase catalyzes the conversion of phosphatidic acid into diacylglycerol. Last, the enzyme diacylglycerol O-acyltransferase synthesizes triacylglycerol from diacylglycerol and a fatty acyl-CoA.

## Steps
1. NADH + Dihydroxyacetone phosphate + Hydrogen Ion => NAD + Glycerol 3-phosphate; enzyme: Glycerol-3-phosphate dehydrogenase [NAD(+)], cytoplasmic (Gpd1l)
2. Anteisoheneicosanoyl-CoA + Glycerol 3-phosphate => Coenzyme A + LPA(a-21:0/0:0); enzyme: Glycerol-3-phosphate acyltransferase 2, mitochondrial (Gpat2)
3. Transport: LPA(a-21:0/0:0) [Mitochondrial Outer Membrane] => LPA(a-21:0/0:0) [Endoplasmic Reticulum Membrane]
4. Anteisopentadecanoyl-CoA + LPA(a-21:0/0:0) => Coenzyme A + PA(a-21:0/a-15:0); enzyme: 1-acylglycerol-3-phosphate O-acyltransferase 1
5. Water + PA(a-21:0/a-15:0) => DG(a-21:0/a-15:0/0:0) + Phosphate; enzyme: Lipin 2
6. DG(a-21:0/a-15:0/0:0) + Isotetracosanoyl-CoA => Coenzyme A + TG(a-21:0/a-15:0/i-24:0); enzyme: Diacylglycerol O-acyltransferase (Dgat1)

## Linked pathways
Glycolysis via Dihydroxyacetone phosphate

## Proteins
Glycerol-3-phosphate dehydrogenase [NAD(+)] (Gpd1l, D3ZAP9); Glycerol-3-phosphate acyltransferase 2, mitochondrial (Gpat2, D3ZI76); 1-acylglycerol-3-phosphate O-acyltransferase 1; Lipin 2; Diacylglycerol O-acyltransferase 1 (Dgat1, Q9ERM3)

## Metabolites
Anteisoheneicosanoyl-CoA; Anteisopentadecanoyl-CoA; Coenzyme A; DG(a-21:0/a-15:0/0:0); Dihydroxyacetone phosphate; Glycerol 3-phosphate; Hydrogen Ion; Isotetracosanoyl-CoA; LPA(a-21:0/0:0); NAD; NADH; PA(a-21:0/a-15:0); Phosphate; TG(a-21:0/a-15:0/i-24:0); Water